One subsystem of AGORA 1.03 Clostridium botulinum Bf, a genome-scale metabolic model of Clostridium botulinum Bf: 18 reactions and 7 genes.

1. Hydrolysis of L-alanyl-L-aspartate
   L-alanyl-L-aspartate + Water <=> L-alanine + L-aspartate(1-)  (cytosol)
   Genes: ((g.1519.peg.1720 or g.1519.peg.3443)) or ((g.1519.peg.3176 or g.1519.peg.2209)) or ((g.1519.peg.2763 or g.1519.peg.2398)) or ((g.1519.peg.3647))

2. Hydrolysis of L-alanyl-L-glutamine
   L-alanyl-L-glutamine + Water <=> L-alanine + L-glutamine  (cytosol)
   Genes: ((g.1519.peg.3443 or g.1519.peg.1720)) or ((g.1519.peg.2209 or g.1519.peg.3176)) or ((g.1519.peg.2763 or g.1519.peg.2398)) or ((g.1519.peg.3647))

3. Hydrolysis of L-alanyl-L-glutamate
   L-alanyl-L-glutamate + Water <=> L-alanine + L-glutamate(1-)  (cytosol)
   Genes: ((g.1519.peg.1720 or g.1519.peg.3443)) or ((g.1519.peg.3176 or g.1519.peg.2209)) or ((g.1519.peg.2763 or g.1519.peg.2398)) or ((g.1519.peg.3647))

4. Hydrolysis of L-alanylglycine
   L-alanylglycine + Water <=> L-alanine + Glycine  (cytosol)
   Genes: ((g.1519.peg.3443 or g.1519.peg.1720)) or ((g.1519.peg.2209 or g.1519.peg.3176)) or ((g.1519.peg.2763 or g.1519.peg.2398)) or ((g.1519.peg.3647))

5. Hydrolysis of L-alanyl-L-histidine
   L-alanyl-L-histidine + Water <=> L-alanine + L-histidine  (cytosol)
   Genes: ((g.1519.peg.3443 or g.1519.peg.1720)) or ((g.1519.peg.3176 or g.1519.peg.2209)) or ((g.1519.peg.2763 or g.1519.peg.2398)) or ((g.1519.peg.3647))

6. Hydrolysis of L-alanyl-L-leucine
   L-alanyl-L-leucine + Water <=> L-alanine + L-leucine  (cytosol)
   Genes: ((g.1519.peg.3443 or g.1519.peg.1720)) or ((g.1519.peg.3176 or g.1519.peg.2209)) or ((g.1519.peg.2398 or g.1519.peg.2763)) or ((g.1519.peg.3647))

7. Hydrolysis of L-alanyl-L-threonine
   L-alanyl-L-threonine + Water <=> L-alanine + L-threonine  (cytosol)
   Genes: ((g.1519.peg.1720 or g.1519.peg.3443)) or ((g.1519.peg.3176 or g.1519.peg.2209)) or ((g.1519.peg.2398 or g.1519.peg.2763)) or ((g.1519.peg.3647))

8. Hydrolysis of L-methionyl-L-alanine
   Water + L-methionyl-L-alanine <=> L-alanine + L-methionine  (cytosol)
   Genes: ((g.1519.peg.3443 or g.1519.peg.1720)) or ((g.1519.peg.2209 or g.1519.peg.3176)) or ((g.1519.peg.2763 or g.1519.peg.2398)) or ((g.1519.peg.3647))

9. Hydrolysis of Glycyl-L-methionine
   Glycyl-L-methionine + Water <=> Glycine + L-methionine  (cytosol)
   Genes: ((g.1519.peg.3443 or g.1519.peg.1720)) or ((g.1519.peg.2209 or g.1519.peg.3176)) or ((g.1519.peg.2398 or g.1519.peg.2763)) or ((g.1519.peg.3647))

10. Hydrolysis of Glycyl-L-asparagine
   Glycyl-L-asparagine + Water <=> L-asparagine + Glycine  (cytosol)
   Genes: ((g.1519.peg.1720 or g.1519.peg.3443)) or ((g.1519.peg.3176 or g.1519.peg.2209)) or ((g.1519.peg.2398 or g.1519.peg.2763)) or ((g.1519.peg.3647))

11. Hydrolysis of Glycyl-L-aspartate
   Glycyl-L-aspartate + Water <=> L-aspartate(1-) + Glycine  (cytosol)
   Genes: ((g.1519.peg.1720 or g.1519.peg.3443)) or ((g.1519.peg.3176 or g.1519.peg.2209)) or ((g.1519.peg.2398 or g.1519.peg.2763)) or ((g.1519.peg.3647))

12. Hydrolysis of Glycyl-L-glutamine
   Glycyl-L-glutamine + Water <=> L-glutamine + Glycine  (cytosol)
   Genes: ((g.1519.peg.1720 or g.1519.peg.3443)) or ((g.1519.peg.2209 or g.1519.peg.3176)) or ((g.1519.peg.2763 or g.1519.peg.2398)) or ((g.1519.peg.3647))

13. Hydrolysis of Glycyl-L-glutamate
   Glycyl-L-glutamate + Water <=> L-glutamate(1-) + Glycine  (cytosol)
   Genes: ((g.1519.peg.3443 or g.1519.peg.1720)) or ((g.1519.peg.2209 or g.1519.peg.3176)) or ((g.1519.peg.2398 or g.1519.peg.2763)) or ((g.1519.peg.3647))

14. Hydrolysis of Glycylleucine, EC 3.4.11.2
   Glycylleucine + Water <=> Glycine + L-leucine  (cytosol)
   Genes: ((g.1519.peg.1720 or g.1519.peg.3443)) or ((g.1519.peg.2209 or g.1519.peg.3176)) or ((g.1519.peg.2763 or g.1519.peg.2398)) or ((g.1519.peg.3647))

15. Hydrolysis of Glycylphenylalanine, EC 3.4.11.2, 3.4.13
   Glycylphenylalanine + Water <=> Glycine + L-phenylalanine  (cytosol)
   Genes: ((g.1519.peg.1720 or g.1519.peg.3443)) or ((g.1519.peg.2209 or g.1519.peg.3176)) or ((g.1519.peg.2763 or g.1519.peg.2398)) or ((g.1519.peg.3647))

16. Hydrolysis of Prolylglycine, EC 3.4.13.18
   Glycylproline + Water <=> Glycine + L-proline  (cytosol)
   Genes: ((g.1519.peg.3443 or g.1519.peg.1720)) or ((g.1519.peg.3176 or g.1519.peg.2209)) or ((g.1519.peg.2763 or g.1519.peg.2398)) or ((g.1519.peg.3647))

17. Hydrolysis of Glycyl-L-tyrosine
   Glycyl-L-tyrosine + Water <=> Glycine + L-tyrosine  (cytosol)
   Genes: ((g.1519.peg.1720 or g.1519.peg.3443)) or ((g.1519.peg.2209 or g.1519.peg.3176)) or ((g.1519.peg.2398 or g.1519.peg.2763)) or ((g.1519.peg.3647))

18. Gly-Cys aminopeptidase
   Gly-Cys + Water => L-cysteine + Glycine  (cytosol)
   Genes: ((g.1519.peg.3443 or g.1519.peg.1720)) or ((g.1519.peg.2209 or g.1519.peg.3176)) or ((g.1519.peg.2398 or g.1519.peg.2763)) or ((g.1519.peg.3647))

Genes: g.1519.peg.1720, g.1519.peg.3443, g.1519.peg.3176, g.1519.peg.2209, g.1519.peg.2763, g.1519.peg.2398, g.1519.peg.3647

Subsystem: Peptide metabolism